Murein Biosynthesis in an organism or community that the file does not name
Subsystem of SRR9220374.asm1 (Gibbons-Lab/2021_microbiome_course_data), a genome-scale metabolic model of an organism or community that the file does not name. It holds 15 reactions and 18 genes.
The model file names no subsystems; reactions are grouped by the subsystem or pathway that their identifiers have in BiGG, VMH, KEGG or MetaCyc, so a group may be only a fragment of its pathway.

1. Murein polymerizing transglycosylase (MPTG)
   2 Undecaprenyl-diphospho-N-acetylmuramoyl-(N-acetylglucosamine)-L-ala-D-glu-meso-2,6-diaminopimeloyl-D-ala-D-ala [cytosol] -> 2 H+ [cytosol] + Two linked disacharide pentapeptide murein units (uncrosslinked, middle of chain) [periplasm] + 2 Undecaprenyl diphosphate [cytosol]
   Genes: k141_17_131 or k141_54_132 or k141_84_119 or k141_84_186 or (k141_17_131 and k141_51_165) or (k141_51_165 and k141_54_132) or (k141_51_165 and k141_84_186) or (k141_17_131 and k141_51_165 and k141_84_124) or (k141_47_206 and k141_51_165 and k141_84_124) or (k141_51_165 and k141_54_132 and k141_84_124) or (k141_51_165 and k141_84_124 and k141_84_186)

2. Murein crosslinking transpeptidase 1A:(A2pm->D-ala) (periplasm) (MCTP1App)
   Two linked disacharide pentapeptide murein units (uncrosslinked, middle of chain) -> D-Alanine + Two disacharide linked murein units, pentapeptide crosslinked tetrapeptide (A2pm->D-ala) (middle of chain)  (periplasm)
   Genes: k141_17_131 or k141_84_119 or k141_84_186 or k141_91_103 or (k141_17_131 and k141_84_119 and k141_91_103) or (k141_84_119 and k141_84_186 and k141_91_103)

3. Murein D,D-carboxypeptidase (murein5px4p) (periplasm) (MDDCP1pp), EC 3.4.16.4
   H2O + Two disacharide linked murein units, pentapeptide crosslinked tetrapeptide (A2pm->D-ala) (middle of chain) -> D-Alanine + Two disacharide linked murein units, tetrapeptide corsslinked tetrapeptide (A2pm->D-ala) (middle of chain)  (periplasm)
   Genes: k141_40_104 or k141_42_214 or k141_47_180 or k141_80_127 or k141_91_106

4. Murein L,D-carboxypeptidase (murein5px4p) (periplasm) (MLDCP1App), EC 3.4.17.13
   H2O + Two disacharide linked murein units, pentapeptide crosslinked tetrapeptide (A2pm->D-ala) (middle of chain) -> D-Alanyl-D-alanine + Two disacharide linked murein units, tripeptide crosslinked tetrapeptide (A2pm->D-ala) (middle of chain)  (periplasm)
   Genes: k141_40_123 or k141_40_14 or k141_51_208 or k141_62_26 or k141_70_138

5. Murein crosslinking transpeptidase 1B:(A2pm->A2pm) (periplasm) (MCTP1Bpp)
   Two linked disacharide pentapeptide murein units (uncrosslinked, middle of chain) -> D-Alanyl-D-alanine + Two disacharide linked murein units, pentapeptide corsslinked tripeptide (A2pm->A2pm) (middle of chain)  (periplasm)
   Genes: k141_17_131 or k141_40_14 or k141_70_138 or k141_84_186 or k141_91_103

6. Murein L,D-carboxypeptidase (murein5px3p) (periplasm) (MLDCP3App), EC 3.4.17.13
   H2O + Two disacharide linked murein units, pentapeptide corsslinked tripeptide (A2pm->A2pm) (middle of chain) -> D-Alanyl-D-alanine + Two disacharide linked murein units, tripeptide crosslinked tripeptide (A2pm->A2pm) (middle of chain)  (periplasm)
   Genes: k141_40_123 or k141_40_14 or k141_51_208 or k141_62_26 or k141_70_138

7. Murein D,D-carboxypeptidase (murein5p5p) (periplasm) (MDDCP3pp), EC 3.4.16.4
   H2O + Two linked disacharide pentapeptide murein units (uncrosslinked, middle of chain) -> D-Alanine + Two linked disacharide pentapeptide and tetrapeptide murein units (uncrosslinked, middle of chain)  (periplasm)
   Genes: k141_40_104 or k141_42_214 or k141_47_180 or k141_80_127 or k141_91_106

8. Murein D,D-carboxypeptidase (murein5p4p) (periplasm) (MDDCP4pp), EC 3.4.16.4
   H2O + Two linked disacharide pentapeptide and tetrapeptide murein units (uncrosslinked, middle of chain) -> D-Alanine + Two linked disacharide tetrapeptide murein units (uncrosslinked, middle of chain)  (periplasm)
   Genes: k141_40_104 or k141_42_214 or k141_47_180 or k141_80_127 or k141_91_106

9. Murein L,D-carboxypeptidase (murein4p4p) (periplasm) (MLDCP1Bpp), EC 3.4.17.13
   H2O + Two linked disacharide tetrapeptide murein units (uncrosslinked, middle of chain) -> D-Alanine + Two linked disacharide tetrapeptide and tripeptide murein units (uncrosslinked, middle of chain)  (periplasm)
   Genes: k141_40_123 or k141_40_14 or k141_51_208 or k141_62_26 or k141_70_138

10. Murein L,D-carboxypeptidase (murein4p3p) (periplasm) (MLDCP2Bpp), EC 3.4.17.13
   H2O + Two linked disacharide tetrapeptide and tripeptide murein units (uncrosslinked, middle of chain) -> D-Alanine + Two linked disacharide tripeptide murein units (uncrosslinked, middle of chain)  (periplasm)
   Genes: k141_40_123 or k141_40_14 or k141_51_208 or k141_62_26 or k141_70_138

11. Murein L,D-carboxypeptidase (murein5p5p) (periplasm) (MLDCP2App), EC 3.4.17.13
   H2O + Two linked disacharide pentapeptide murein units (uncrosslinked, middle of chain) -> D-Alanyl-D-alanine + Two linked disacharide pentapeptide and tripeptide murein units (uncrosslinked, middle of chain)  (periplasm)
   Genes: k141_40_123 or k141_40_14 or k141_51_208 or k141_62_26 or k141_70_138

12. Murein D,D-carboxypeptidase (murein5p3p) (periplasm) (MDDCP5pp), EC 3.4.16.4
   H2O + Two linked disacharide pentapeptide and tripeptide murein units (uncrosslinked, middle of chain) -> D-Alanine + Two linked disacharide tetrapeptide and tripeptide murein units (uncrosslinked, middle of chain)  (periplasm)
   Genes: k141_40_104 or k141_42_214 or k141_47_180 or k141_80_127 or k141_91_106

13. Murein polymerizing transglycosylase 2 (three linked units) (MPTG2)
   Two linked disacharide pentapeptide murein units (uncrosslinked, middle of chain) [periplasm] + Undecaprenyl-diphospho-N-acetylmuramoyl-(N-acetylglucosamine)-L-ala-D-glu-meso-2,6-diaminopimeloyl-D-ala-D-ala [cytosol] -> H+ [cytosol] + Three linked disacharide pentapeptide murein units (uncrosslinked, middle of chain) [periplasm] + Undecaprenyl diphosphate [cytosol]
   Genes: k141_17_131 or k141_54_132 or k141_84_186 or (k141_17_131 and k141_51_165) or (k141_51_165 and k141_54_132) or (k141_51_165 and k141_84_186) or (k141_17_131 and k141_51_165 and k141_84_124) or (k141_47_206 and k141_51_165 and k141_84_124) or (k141_51_165 and k141_54_132 and k141_84_124) or (k141_51_165 and k141_84_124 and k141_84_186)

14. Murein crosslinking transpeptidase 1A:(A2pm->D-ala) (periplasm) (MCTP2App)
   Three linked disacharide pentapeptide murein units (uncrosslinked, middle of chain) -> 2 D-Alanine + Three disacharide linked murein units (pentapeptide crosslinked tetrapeptide (A2pm->D-ala) tetrapeptide corsslinked tetrapeptide (A2pm->D-ala)) (middle of chain)  (periplasm)
   Genes: k141_17_131 or k141_84_119 or k141_84_186 or k141_91_103 or (k141_17_131 and k141_84_119 and k141_91_103) or (k141_84_119 and k141_84_186 and k141_91_103)

15. Murein D,D-carboxypeptidase (murein5px4px4p) (periplasm) (MDDCP2pp), EC 3.4.16.4
   H2O + Three disacharide linked murein units (pentapeptide crosslinked tetrapeptide (A2pm->D-ala) tetrapeptide corsslinked tetrapeptide (A2pm->D-ala)) (middle of chain) -> D-Alanine + Three disacharide linked murein units (tetrapeptide crosslinked tetrapeptide (A2pm->D-ala) & tetrapeptide corsslinked tetrapeptide (A2pm->D-ala)) (middle of chain)  (periplasm)
   Genes: k141_40_104 or k141_42_214 or k141_47_180 or k141_80_127 or k141_91_106